AGORA2 Bacillus thuringiensis serovar pondicheriensis BGSC 4BA1: Urea cycle
Organism: Bacillus thuringiensis serovar pondicheriensis BGSC 4BA1
7 reactions and 9 genes.

1. N-acetylglutamate synthase, EC 2.3.1.1
   Acetyl-CoA + L-glutamate -> N-acetyl-L-glutamate(2-) + CoA + H+  (cytosol)
   Genes: 527029.3.4975_19_1.peg or 527029.3.4975_19_1.peg

2. Acetylornithine deacetylase, reversible, EC 3.5.1.14, 3.5.1.16
   N(2)-acetyl-L-ornithine + H2O <-> Acetate + Ornithine  (cytosol)
   Genes: 527029.3.171.peg or 527029.3.4973_8.peg

3. ornithine carbamoyltransferase, EC 2.1.3.3
   Carbamoyl phosphate + Ornithine <-> L-citrulline + H+ + phosphate  (cytosol)
   Genes: 527029.3.223_21.peg or 527029.3.4972_21.peg

4. N-acetyl-g-glutamyl-phosphate reductase, EC 1.2.1.38
   2-acetamido-5-oxopentanoate + NADP+ + phosphate <-> N-acetyl-L-gamma-glutamyl phosphate(3-) + H+ + NADPH  (cytosol)
   Genes: 527029.3.4974_5.peg

5. Arginase, EC 3.5.3.1
   L-arginine + H2O -> Ornithine + Urea  (cytosol)
   Genes: BTHUR0010_RS00790

6. L-Glutamate 5-Semialdehyde Dehydratase (Spontaneous)
   L-Glutamate 5-semialdehyde -> 1-Pyrroline-5-carboxylate + H2O + H+  (cytosol)

7. Spermidine Synthase, EC 2.5.1.16
   S-Adenosylmethioninamine + Putrescine -> 5-Methylthioadenosine + H+ + Spermidine  (cytosol)
   Genes: BTHUR0010_RS26350 or BTHUR0010_RS25015